Koduru2022 - Leuconostoc mesenteroides subsp. mesenteroides ATCC 8293 (saranicolesousa/Project): Butanoate metabolism
Organism: Leuconostoc mesenteroides subsp. mesenteroides ATCC 8293
11 reactions and 13 genes.

1. alcohol dehydrogenase (2-Methylbutanol), EC 1.1.1.1
   2-methylbutanol + NAD+ ⇌ 2-methylbutanal + H+ + NADH  (cytoplasm)
   Genes: adhE [LEUM_RS00695] or adhP [LEUM_RS09340]

2. 3-methylbutanol dehydrogenase, EC 1.1.1.1
   3-methylbutanal + H+ + NADH ⇌ 3-methylbutanol + NAD+  (cytoplasm)
   Genes: adhE [LEUM_RS00695] or adhP [LEUM_RS09340]

3. (R)-acetoin dehydrogenase, EC 1.1.1.303
   Diacetyl + H+ + NADH ⇌ (R)-Acetoin + NAD+  (cytoplasm)
   Genes: LEUM_RS00550 or LEUM_RS00690 or LEUM_RS04445 or LEUM_RS05600

4. (R,R)-butanediol dehydrogenase, EC 1.1.1.4
   (R,R)-2,3-Butanediol + NAD+ ⇌ (R)-Acetoin + H+ + NADH  (cytoplasm)
   Genes: LEUM_RS00550 or LEUM_RS00690 or LEUM_RS04445 or LEUM_RS05600

5. acetoin dehydrogenase complex, E1 component, beta subunit, EC 2.3.1.190
   (R)-Acetoin + CoA + NAD+ → Acetaldehyde + Acetyl-CoA + H+ + NADH  (cytoplasm)
   Genes: LEUM_RS03590 and LEUM_RS03595

6. butyraldehyde:NAD+ oxidoreductase (CoA-acetylating), EC 1.2.1.10
   Butanoyl-CoA + H+ + NADH ⇌ Butanal + CoA + NAD+  (cytoplasm)
   Genes: adhE [LEUM_RS00695]

7. 2-Acetolactate pyruvate-lyase, EC 2.2.1.6
   2-Oxobutanoate + H+ + Pyruvate → (S)-2-Aceto-2-hydroxybutanoate + CO2  (cytoplasm)
   Genes: alsS [LEUM_RS02545] or (LEUM_RS09535 and ilvB [LEUM_RS09540])

8. acetolactate decarboxylase, EC 4.1.1.5
   (S)-2-Acetolactate + H+ → (R)-Acetoin + CO2  (cytoplasm)
   Genes: budA [LEUM_RS04655] or budA [LEUM_RS02685]

9. 2 methylbutanoyl p acyl kinase, EC 2.7.2.1
   2 methylbutanoyl p + ADP → 2-methyl butanoic acid + ATP  (cytoplasm)
   Genes: LEUM_RS02290

10. isovaleryl p acyl kinase, EC 2.7.2.1
   ADP + Isovaleryl phosphate → 3-methylbutanoic acid + ATP  (cytoplasm)
   Genes: LEUM_RS02290

11. isobutyryl p acyl kinase, EC 2.7.2.1
   ADP + isobutyryl_phosphate → 2-methylpropanoic acid + ATP  (cytoplasm)
   Genes: LEUM_RS02290

Genes: adhE, adhP, LEUM_RS00550, LEUM_RS00690, LEUM_RS04445, LEUM_RS05600, alsS, LEUM_RS09535, ilvB, LEUM_RS03590, LEUM_RS03595, budA, LEUM_RS02290